One subsystem of Path2Models BMID000000142711, a genome-scale metabolic model of Lactococcus lactis subsp. cremoris A76: 17 reactions and 25 genes.
The model assigns no subsystems; reactions are grouped by the KEGG pathway of their KEGG reaction, so a group may be only a fragment of its pathway. Arrows are two-way because the pipeline did not curate directions.

1. isocitrate hydro-lyase (cis-aconitate-forming), EC 4.2.1.3
   H2O + cis-aconitate(3-) ⇌ isocitrate(3-)  (intracellular)
   Genes: llh_9620
   KEGG R01900

2. Isocitrate:NADP+ oxidoreductase (decarboxylating), EC 1.1.1.42
   CO(2) + 2-oxoglutarate + NADPH ⇌ NADP(+) + isocitrate(3-)  (intracellular)
   Genes: llh_9610
   KEGG R00267

3. 5,10-methylenetetrahydrofolate:NADP+ oxidoreductase, EC 1.5.1.5
   (6R)-5,10-methylenetetrahydrofolate + NADP(+) ⇌ (6R)-5,10-methenyltetrahydrofolate + NADPH  (intracellular)
   Genes: llh_8435
   KEGG R01220

4. 5,10-Methenyltetrahydrofolate 5-hydrolase (decyclizing), EC 3.5.4.9, 6.3.4.3
   H2O + (6R)-5,10-methenyltetrahydrofolate ⇌ H(+) + 10-formyltetrahydrofolate(2-)  (intracellular)
   Genes: llh_8435
   KEGG R01655

5. Formate:tetrahydrofolate ligase (ADP-forming), EC 3.5.4.9, 6.3.4.3
   ATP + formate + (6S)-5,6,7,8-tetrahydrofolate ⇌ 10-formyltetrahydrofolate(2-) + ADP + phosphate  (intracellular)
   Genes: llh_7960 or llh_4965 or llh_5005
   KEGG R00943

6. citrate hydro-lyase (cis-aconitate-forming), EC 4.2.1.3, 4.2.1.4
   H2O + cis-aconitate(3-) ⇌ citrate  (intracellular)
   Genes: llh_9620
   KEGG R01325

7. acetyl-CoA:oxaloacetate C-acetyltransferase [(pro-S)-carboxymethyl-forming, ADP-phosphorylating], EC 2.3.3.8, 4.1.3.6
   CoA + citrate + ATP ⇌ acetyl-CoA(4-) + oxaloacetate + ADP + phosphate  (intracellular)
   Genes: llh_9625
   KEGG R00352

8. Acetyl-CoA:acetyl-CoA C-acetyltransferase, EC 2.3.1.16, 2.3.1.9
   CoA + acetoacetyl-CoA(4-) ⇌ 2 acetyl-CoA(4-)  (intracellular)
   Genes: llh_4675
   KEGG R00238

9. acetyl-CoA:phosphate acetyltransferase, EC 2.3.1.8
   CoA + acetyl phosphate(2-) ⇌ acetyl-CoA(4-) + phosphate  (intracellular)
   Genes: llh_4145
   KEGG R00230

10. Acetyl-CoA:carbon-dioxide ligase (ADP-forming), EC 6.4.1.2
   H(+) + malonyl-CoA(5-) + ADP + phosphate ⇌ acetyl-CoA(4-) + ATP + bicarbonate  (intracellular)
   Genes: llh_8910 or llh_8915 or llh_8920 or llh_8930
   KEGG R00742

11. Pyruvate:carbon-dioxide ligase (ADP-forming), EC 6.4.1.1
   pyruvate + ATP + bicarbonate ⇌ H(+) + oxaloacetate + ADP + phosphate  (intracellular)
   Genes: llh_9640
   KEGG R00344

12. pyruvate:ferredoxin 2-oxidoreductase (CoA-acetylating), EC 1.2.7.-, 1.2.7.1
   H(+) + CO(2) + reduced ferredoxin + acetyl-CoA(4-) ⇌ CoA + oxidized ferredoxin + pyruvate  (intracellular)
   Genes: llh_0195 or llh_0200 or llh_0205 or llh_0210 or llh_9665 or llh_2480
   KEGG R01196

13. 2-oxoglutarate:ferredoxin oxidoreductase (decarboxylating), EC 1.2.7.3
   2 H(+) + CO(2) + 2 reduced ferredoxin + succinyl-CoA(5-) ⇌ CoA + 2 oxidized ferredoxin + 2-oxoglutarate  (intracellular)
   Genes: llh_0195
   KEGG R01197

14. ATP:pyruvate,water phosphotransferase, EC 2.7.9.2
   H2O + pyruvate + ATP ⇌ 2 H(+) + AMP + phosphoenolpyruvate + phosphate  (intracellular)
   Genes: llh_7315
   KEGG R00199

15. ATP:acetate phosphotransferase, EC 2.7.2.1, 2.7.2.15
   acetyl phosphate(2-) + ADP ⇌ acetate + ATP  (intracellular)
   Genes: llh_11615 or llh_11620
   KEGG R00315

16. Succinate:(acceptor) oxidoreductase, EC 1.3.5.1, 1.3.99.1
   H(+) + succinate(2-) + FAD ⇌ H(+) + FADH2 + fumarate(2-)  (intracellular)
   Genes: llh_6155
   KEGG R00408

17. 5-methyltetrahydrofolate:NAD+ oxidoreductase, EC 1.5.1.20
   H(+) + NADH(2-) + (6R)-5,10-methylenetetrahydrofolate ⇌ 5-methyltetrahydrofolate(2-) + NAD(+)  (intracellular)
   Genes: llh_6915
   KEGG R07168

Subsystem: Carbon fixation pathways in prokaryotes